AGORA2 Escherichia coli KTE48: Biotin metabolism
Organism: Escherichia coli KTE48
19 reactions and 12 genes.

1. 8-amino-7-oxononanoate synthase (AOXSr), EC 2.3.1.47
   L-alanine + H+ + Pimeloyl-CoA ⇌ 8-Amino-7-oxononanoate + CO2 + CoA  (cytosol)
   MetaNetX MNXR733

2. adenosylmethionine-8-amino-7-oxononanoate transaminase (AMAOTr), EC 2.6.1.62
   8-Amino-7-oxononanoate + S-Adenosyl-L-methionine ⇌ S-Adenosyl-4-methylthio-2-oxobutanoate + 7,8-Diaminononanoate  (cytosol)
   Genes: 1182655.3.1685.peg
   MetaNetX MNXR700

3. dethiobiotin synthase (DBTS), EC 6.3.3.3
   ATP + CO2 + 7,8-Diaminononanoate → ADP + Dethiobiotin + 3 H+ + phosphate  (cytosol)
   Genes: 1182655.3.1689.peg or 1182655.3.2566.peg
   MetaNetX MNXR1455

4. Biotin synthase (BTS4), EC 2.8.1.6
   S-Adenosyl-L-methionine + Dethiobiotin + Sulfur → Biotin + 5-Deoxyadenosine + H+ + L-methionine  (cytosol)
   Genes: 1182655.3.1686.peg
   MetaNetX MNXR81823

5. Biotin-amide amidohydrolase (BAAH)
   Biotin amide + H2O ⇌ Biotin + Ammonium  (cytosol)
   Genes: WP_001295506.1 or A1S5_RS21270

6. Biotin sulfoxide reductase (BSORx), EC 1.-.-.-
   d-biotin d-sulfoxide + H+ + NADH → Biotin + H2O + NAD+  (cytosol)
   Genes: A1S5_RS01245
   MetaNetX MNXR26767

7. Biotin sulfoxide reductase (BSORy), EC 1.-.-.-
   d-biotin d-sulfoxide + H+ + NADPH → Biotin + H2O + NADP+  (cytosol)
   Genes: A1S5_RS01245
   MetaNetX MNXR26768

8. biotin-carboxyl-carrier-protein:carbon-dioxide ligase (ADP-forming) (BTNCLi)
   Holocarboxylase (biotin covalent bound to Lys residue of apoC) + ATP + Bicarbonate → ADP + Carboxybiotin-carboxyl-carrier protein + H+ + phosphate  (cytosol)
   Genes: (A1S5_RS21185 and A1S5_RS02645 and A1S5_RS02650 and unknown gene) or WP_001585420.1

9. Biotinidase (Biotin) (BTND1), EC 3.5.1.12
   Biocytin + H2O → Biotin + L-lysine  (cytosol)
   Genes: WP_001295506.1 or A1S5_RS21270
   MetaNetX MNXR96331

10. Malonyl-CoA methyltransferase BioC (MALCOAMT), EC 2.1.1.197
   S-Adenosyl-L-methionine + Malonyl-CoA → S-Adenosyl-L-homocysteine + Malonyl-CoA methyl ester  (cytosol)

11. Malonyl-CoA condensation catalyzed by FabH (MALCOACD)
   H+ + Malonyl-[acyl-carrier protein] + Malonyl-CoA methyl ester → 3-ketoglutaryl-ACP methyl ester + CO2 + CoA  (cytosol)

12. 3-ketoacyl-ACP-reductase (FabG) (3OAACPR1)
   3-ketoglutaryl-ACP methyl ester + H+ + NADPH → 3-hydroxyglutaryl-ACP methyl ester + NADP+  (cytosol)

13. 3-hydroxyacyl-ACP-dehydratase (FabZ) (3HACPR1)
   3-hydroxyglutaryl-ACP methyl ester → Enoylglutaryl-ACP methyl ester + H2O  (cytosol)

14. Enoyl-ACP-reductase (FabI) (EACPR1)
   Enoylglutaryl-ACP methyl ester + H+ + NADPH → Glutaryl-ACP methyl ester + NADP+  (cytosol)

15. Glutaryl-ACP condensation catalyzed by FabB or FabF (GACPCD)
   Glutaryl-ACP methyl ester + H+ + Malonyl-[acyl-carrier protein] → 3-ketopimeloyl-ACP methyl ester + acyl carrier protein + CO2  (cytosol)

16. 3-ketoacyl-ACP-reductase (FabG) (3OAACPR2)
   3-ketopimeloyl-ACP methyl ester + H+ + NADPH → 3-hydroxypimeloyl-ACP methyl ester + NADP+  (cytosol)

17. 3-hydroxyacyl-ACP-dehydratase (FabZ) (3HACPR2)
   3-hydroxypimeloyl-ACP methyl ester → Enoylpimeloyl-ACP methyl ester + H2O  (cytosol)

18. Enoyl-ACP-reductase (FabI) (EACPR2)
   Enoylpimeloyl-ACP methyl ester + H+ + NADPH → NADP+ + Pimeloyl-ACP methyl ester  (cytosol)

19. Cleavage of ester from pimeloyl-ACP methyl ester (BioH) (PMACPME), EC 3.1.1.85
   H2O + Pimeloyl-ACP methyl ester → H+ + methanol + Pimeloyl-ACP  (cytosol)
   Genes: 1182655.3.4490_4.peg